AGORA2 Salmonella enterica subsp enterica serovar Agona str 13 E 05: Peptide metabolism
Organism: Salmonella enterica subsp enterica serovar Agona str 13 E 05
18 reactions and 9 genes.

1. Hydrolysis of L-alanyl-L-aspartate, EC 3.4.11.23
   L-alanyl-L-aspartate + Water <-> L-alanine + L-aspartate  (cytosol)
   Genes: (WP_001018214.1 or SA13_RS27295) or SA13_RS18700 or SA13_RS21945 or SA13_RS21560 or SA13_RS07955 or (SA13_RS16260 or WP_000133541.1) or (SA13_RS18455 or SA13_RS07955)
   MetaNetX MNXR63966

2. Hydrolysis of L-alanyl-L-glutamine, EC 3.4.11.23
   L-alanyl-L-glutamine + Water <-> L-alanine + L-glutamine  (cytosol)
   Genes: (WP_001018214.1 or SA13_RS27295) or SA13_RS18700 or SA13_RS21945 or SA13_RS21560 or SA13_RS07955 or (WP_000133541.1 or SA13_RS16260) or (SA13_RS07955 or SA13_RS18455)
   MetaNetX MNXR63967

3. Hydrolysis of L-alanyl-L-glutamate, EC 3.4.11.23
   L-alanyl-L-glutamate + Water <-> L-alanine + L-glutamate  (cytosol)
   Genes: (WP_001018214.1 or SA13_RS27295) or SA13_RS18700 or SA13_RS21945 or SA13_RS21560 or SA13_RS07955 or (SA13_RS16260 or WP_000133541.1) or (SA13_RS18455 or SA13_RS07955)
   MetaNetX MNXR46338

4. Hydrolysis of L-alanylglycine, EC 3.4.11.23
   L-alanylglycine + Water <-> L-alanine + Glycine  (cytosol)
   Genes: (SA13_RS27295 or WP_001018214.1) or SA13_RS18700 or SA13_RS21945 or SA13_RS21560 or SA13_RS07955 or (WP_000133541.1 or SA13_RS16260) or (SA13_RS07955 or SA13_RS18455)
   MetaNetX MNXR63968

5. Hydrolysis of L-alanyl-L-histidine, EC 3.4.11.23
   L-alanyl-L-histidine + Water <-> L-alanine + L-histidine  (cytosol)
   Genes: (SA13_RS27295 or WP_001018214.1) or SA13_RS18700 or SA13_RS21945 or SA13_RS21560 or SA13_RS07955 or (SA13_RS16260 or WP_000133541.1) or (SA13_RS07955 or SA13_RS18455)
   MetaNetX MNXR63969

6. Hydrolysis of L-alanyl-L-leucine, EC 3.4.11.23
   L-alanyl-L-leucine + Water <-> L-alanine + L-leucine  (cytosol)
   Genes: (SA13_RS27295 or WP_001018214.1) or SA13_RS18700 or SA13_RS21945 or SA13_RS21560 or SA13_RS07955 or (WP_000133541.1 or SA13_RS16260) or (SA13_RS07955 or SA13_RS18455)
   MetaNetX MNXR14387

7. Hydrolysis of L-alanyl-L-threonine, EC 3.4.11.23
   L-alanyl-L-threonine + Water <-> L-alanine + L-threonine  (cytosol)
   Genes: (SA13_RS27295 or WP_001018214.1) or SA13_RS18700 or SA13_RS21945 or SA13_RS21560 or SA13_RS07955 or (SA13_RS16260 or WP_000133541.1) or (SA13_RS07955 or SA13_RS18455)
   MetaNetX MNXR80879

8. Hydrolysis of L-methionyl-L-alanine, EC 3.4.11.23
   Water + L-methionyl-L-alanine <-> L-alanine + L-methionine  (cytosol)
   Genes: (WP_001018214.1 or SA13_RS27295) or SA13_RS18700 or SA13_RS21945 or SA13_RS21560 or SA13_RS07955 or (WP_000133541.1 or SA13_RS16260) or (SA13_RS18455 or SA13_RS07955)
   MetaNetX MNXR80876

9. Hydrolysis of Glycyl-L-methionine, EC 3.4.11.23
   Glycyl-L-methionine + Water <-> Glycine + L-methionine  (cytosol)
   Genes: (SA13_RS27295 or WP_001018214.1) or SA13_RS18700 or SA13_RS21945 or SA13_RS21560 or SA13_RS07955 or (WP_000133541.1 or SA13_RS16260) or (SA13_RS18455 or SA13_RS07955)
   MetaNetX MNXR63965

10. Hydrolysis of Glycyl-L-asparagine, EC 3.4.11.23
   Glycyl-L-asparagine + Water <-> L-asparagine + Glycine  (cytosol)
   Genes: (SA13_RS27295 or WP_001018214.1) or SA13_RS18700 or SA13_RS21945 or SA13_RS21560 or SA13_RS07955 or (WP_000133541.1 or SA13_RS16260) or (SA13_RS18455 or SA13_RS07955)
   MetaNetX MNXR63971

11. Hydrolysis of Glycyl-L-aspartate, EC 3.4.11.23
   Glycyl-L-aspartate + Water <-> L-aspartate + Glycine  (cytosol)
   Genes: (WP_001018214.1 or SA13_RS27295) or SA13_RS18700 or SA13_RS21945 or SA13_RS21560 or SA13_RS07955 or (SA13_RS16260 or WP_000133541.1) or (SA13_RS07955 or SA13_RS18455)
   MetaNetX MNXR63975

12. Hydrolysis of Glycyl-L-glutamine, EC 3.4.11.23
   Glycyl-L-glutamine + Water <-> L-glutamine + Glycine  (cytosol)
   Genes: (WP_001018214.1 or SA13_RS27295) or SA13_RS18700 or SA13_RS21945 or SA13_RS21560 or SA13_RS07955 or (WP_000133541.1 or SA13_RS16260) or (SA13_RS18455 or SA13_RS07955)
   MetaNetX MNXR63972

13. Hydrolysis of Glycyl-L-glutamate, EC 3.4.11.23
   Glycyl-L-glutamate + Water <-> L-glutamate + Glycine  (cytosol)
   Genes: (SA13_RS27295 or WP_001018214.1) or SA13_RS18700 or SA13_RS21945 or SA13_RS21560 or SA13_RS07955 or (WP_000133541.1 or SA13_RS16260) or (SA13_RS18455 or SA13_RS07955)
   MetaNetX MNXR63973

14. Hydrolysis of Glycylleucine, EC 3.4.11.2
   Glycylleucine + Water <-> Glycine + L-leucine  (cytosol)
   Genes: (SA13_RS27295 or WP_001018214.1) or SA13_RS18700 or SA13_RS21945 or SA13_RS21560 or SA13_RS07955 or (WP_000133541.1 or SA13_RS16260) or (SA13_RS18455 or SA13_RS07955)
   MetaNetX MNXR100349

15. Hydrolysis of Glycylphenylalanine, EC 3.4.11.2
   Glycylphenylalanine + Water <-> Glycine + L-phenylalanine  (cytosol)
   Genes: (SA13_RS27295 or WP_001018214.1) or SA13_RS18700 or SA13_RS21945 or SA13_RS21560 or SA13_RS07955 or (SA13_RS16260 or WP_000133541.1) or (SA13_RS07955 or SA13_RS18455)
   MetaNetX MNXR100357

16. Hydrolysis of Prolylglycine, EC 3.4.13.18
   Glycylproline + Water <-> Glycine + L-proline  (cytosol)
   Genes: (WP_001018214.1 or SA13_RS27295) or SA13_RS18700 or SA13_RS21945 or SA13_RS21560 or SA13_RS07955 or (WP_000133541.1 or SA13_RS16260) or (SA13_RS07955 or SA13_RS18455)
   MetaNetX MNXR100360

17. Hydrolysis of Glycyl-L-tyrosine, EC 3.4.11.23
   Glycyl-L-tyrosine + Water <-> Glycine + L-tyrosine  (cytosol)
   Genes: (WP_001018214.1 or SA13_RS27295) or SA13_RS18700 or SA13_RS21945 or SA13_RS21560 or SA13_RS07955 or (SA13_RS16260 or WP_000133541.1) or (SA13_RS18455 or SA13_RS07955)
   MetaNetX MNXR29607

18. Gly-Cys aminopeptidase
   Gly-Cys + Water -> L-cysteine + Glycine  (cytosol)
   Genes: (SA13_RS27295 or WP_001018214.1) or SA13_RS18700 or SA13_RS21945 or SA13_RS21560 or SA13_RS07955 or (WP_000133541.1 or SA13_RS16260) or (SA13_RS18455 or SA13_RS07955)
   MetaNetX MNXR29604